L-tryptophan biosynthesis in an organism or community that the file does not name
Subsystem of output_orthofinder_from_IAI1 (PaulineGHG/aucomana), a genome-scale metabolic model of an organism or community that the file does not name. It holds 6 reactions and 5 genes.

reaction | equation | compartment | EC | gene rule | PMID
ANTHRANSYN-RXN: fused glutamine amidotransferase (component II) of anthranilate synthase; anthranilate phosphoribosyl transferase | chorismate + L-glutamine ⇌ H+ + anthranilate + L-glutamate + pyruvate | cytosol | - | (UTI89_C1533) or (UTI89_C1532) | -
PRTRANS-RXN: fused glutamine amidotransferase (component II) of anthranilate synthase; anthranilate phosphoribosyl transferase | N-(5-phosphoribosyl)-anthranilate + diphosphate ⇌ anthranilate + 5-phospho-α-D-ribose 1-diphosphate | cytosol | - | UTI89_C1532 | -
PRAISOM-RXN: fused indole-3-glycerolphosphate synthetase; N-(5-phosphoribosyl)anthranilate isomerase | N-(5-phosphoribosyl)-anthranilate → 1-(2-carboxyphenylamino)-1-deoxy-D-ribulose 5-phosphate | cytosol | - | UTI89_C1531 | -
IGPSYN-RXN: fused indole-3-glycerolphosphate synthetase; N-(5-phosphoribosyl)anthranilate isomerase | H+ + 1-(2-carboxyphenylamino)-1-deoxy-D-ribulose 5-phosphate → (1S,2R)-1-C-(indol-3-yl)glycerol 3-phosphate + CO2 + H2O | cytosol | - | UTI89_C1531 | -
RXN0-2381: tryptophan synthase | (1S,2R)-1-C-(indol-3-yl)glycerol 3-phosphate ⇌ indole + D-glyceraldehyde 3-phosphate | cytosol | - | (UTI89_C1530) or (UTI89_C1529) | -
RXN0-2382: tryptophan synthase | L-serine + indole → L-tryptophan + H2O | cytosol | - | (UTI89_C1530) or (UTI89_C1529) | -